One subsystem of 1352.8996 (emmamglass/Bacterial_Pathogens_GENRE_Database), a genome-scale metabolic model of Enterococcus faecium: 5 reactions and 8 genes.
The model file names no subsystems; reactions are grouped by the subsystem or pathway that their identifiers have in BiGG, VMH, KEGG or MetaCyc, so a group may be only a fragment of its pathway.
Identifiers like arf:AR1Y2_2158 are KEGG genes, often of other species, which seem to stand in for this genome's matching genes.

1. 4-Carboxymuconolactone carboxy-lyase, EC 4.1.1.44
   4-Carboxymuconolactone + H+ -> 3-oxoadipate-enol-lactone + CO2  (cytosol)
   Genes: arf:AR1Y2_2158 or llj:LG36_0836 or efc:EFAU004_01771 or rsc:RCFBP_11121

2. 4-Carboxymethylbut-3-en-4-olide enol-lactonohydrolase, EC 3.1.1.24
   3-oxoadipate-enol-lactone + H2O <-> 3-Oxoadipate + H+  (cytosol)
   Genes: pprt:ET464_15335 or mip:AXH82_06675

3. Catechol:oxygen 2,3-oxidoreductase(decyclizing), EC 1.13.11.2
   Catechol + O2 -> 2-Hydroxymuconic semialdehyde + H+  (cytosol)
   Genes: efc:EFAU004_02325

4. 2,3-dihydroxybenzenesulfonate 2,3-dioxygenase, EC 1.13.11.2
   3-Sulfocatechol + H2O + O2 -> 2-Hydroxymuconate + 2 H+ + Sulfite  (cytosol)
   Genes: efc:EFAU004_02325

5. 4-oxalocrotonate tautomerase, EC 5.3.2.-, 5.3.2.6
   2-Hydroxymuconate <-> 4-Oxalocrotonate  (cytosol)
   Genes: efc:EFAU004_01302

Genes: arf:AR1Y2_2158, llj:LG36_0836, efc:EFAU004_01771, rsc:RCFBP_11121, pprt:ET464_15335, mip:AXH82_06675, efc:EFAU004_02325, efc:EFAU004_01302

Subsystem: Benzoate degradation